BA (cumbof/muODE): sucrose degradation III (sucrose invertase)
Organism: an organism or community that the file does not name
47 reactions and 8 genes.

1. sucrose glucohydrolase (rxn00575_c0), EC 3.2.1.26, 3.2.1.48
   H2O + Sucrose → D-Glucose + D-Fructose  (cytosol)
   Genes: AP009256_1_1009 or AP009256_1_1192 or AP009256_1_1377 or AP009256_1_1608 or AP009256_1_1620 or AP009256_1_464

2. ATP:D-glucose 6-phosphotransferase (rxn00216_c0), EC 2.7.1.1, 2.7.1.2
   D-Glucose + ATP → H+ + ADP + D-glucose-6-phosphate  (cytosol)
   Genes: AP009256_1_995

3. D-glucose-6-phosphate aldose-ketose-isomerase (rxn00558_c0), EC 5.3.1.9
   D-glucose-6-phosphate ⇌ D-fructose-6-phosphate  (cytosol)
   Genes: AP009256_1_241

4. beta-D-Glucose 6-phosphate ketol-isomerase (rxn02380_c0), EC 5.3.1.9
   beta-D-Glucose 6-phosphate ⇌ D-fructose-6-phosphate  (cytosol)
   Genes: AP009256_1_241

5. alpha-D-Glucose 6-phosphate ketol-isomerase (rxn01977_c0), EC 5.3.1.9
   D-glucose-6-phosphate ⇌ beta-D-Glucose 6-phosphate  (cytosol)
   Genes: AP009256_1_241

6. ITP:D-glucose 6-phosphotransferase (rxn00518_c0), EC 2.7.1.1, 2.7.1.2
   D-Glucose + ITP → H+ + D-glucose-6-phosphate + IDP  (cytosol)
   Genes: AP009256_1_995

7. dATP:D-glucose 6-phosphotransferase (rxn00841_c0), EC 2.7.1.1, 2.7.1.2
   D-Glucose + dATP → H+ + D-glucose-6-phosphate + dADP  (cytosol)
   Genes: AP009256_1_995

8. ATP:D-fructose 6-phosphotransferase (rxn00547_c0), EC 2.7.1.1, 2.7.1.2
   ATP + D-Fructose → H+ + ADP + D-fructose-6-phosphate  (cytosol)
   Genes: AP009256_1_995

9. ITP:D-fructose 6-phosphotransferase (rxn00635_c0), EC 2.7.1.1, 2.7.1.2
   D-Fructose + ITP → H+ + IDP + D-fructose-6-phosphate  (cytosol)
   Genes: AP009256_1_995

10. dATP:D-fructose 6-phosphotransferase (rxn00842_c0), EC 2.7.1.1, 2.7.1.2
   D-Fructose + dATP → H+ + D-fructose-6-phosphate + dADP  (cytosol)
   Genes: AP009256_1_995

11. ATP:D-fructose 6-phosphotransferase (rxn15081_c0), EC 2.7.1.1, 2.7.1.2
   ATP + D-Fructose → H+ + ADP + 6-O-phosphonato-beta-D-fructofuranose  (cytosol)
   Genes: AP009256_1_995

12. alpha-D-Glucose 6-phosphate ketol-isomerase (rxn15364_c0), EC 5.3.1.9
   6-O-phosphonato-alpha-D-glucopyranose ⇌ 6-O-phosphonato-beta-D-fructofuranose  (cytosol)
   Genes: AP009256_1_241

13. ITP:D-fructose 6-phosphotransferase (rxn15084_c0), EC 2.7.1.1, 2.7.1.2
   D-Fructose + ITP → H+ + IDP + 6-O-phosphonato-beta-D-fructofuranose  (cytosol)
   Genes: AP009256_1_995

14. dATP:D-fructose 6-phosphotransferase (rxn15150_c0), EC 2.7.1.1, 2.7.1.2
   D-Fructose + dATP → H+ + dADP + 6-O-phosphonato-beta-D-fructofuranose  (cytosol)
   Genes: AP009256_1_995

15. ATP:D-mannose 6-phosphotransferase (rxn00975_c0), EC 2.7.1.1, 2.7.1.2
   ATP + D-Mannose → H+ + ADP + D-mannose-6-phosphate  (cytosol)
   Genes: AP009256_1_995

16. ITP:D-mannose 6-phosphotransferase (rxn00976_c0), EC 2.7.1.1, 2.7.1.2
   ITP + D-Mannose → H+ + IDP + D-mannose-6-phosphate  (cytosol)
   Genes: AP009256_1_995

17. dATP:D-mannose 6-phosphotransferase (rxn00978_c0), EC 2.7.1.1, 2.7.1.2
   dATP + D-Mannose → H+ + dADP + D-mannose-6-phosphate  (cytosol)
   Genes: AP009256_1_995

18. ATP:beta-D-glucose 6-phosphotransferase (rxn01169_c0), EC 2.7.1.1, 2.7.1.2
   beta-D-Glucose + ATP → H+ + ADP + beta-D-Glucose 6-phosphate  (cytosol)
   Genes: AP009256_1_995

19. ATP:D-glucosamine 6-phosphotransferase (rxn01439_c0), EC 2.7.1.1, 2.7.1.2
   ATP + GLUM → H+ + ADP + D-Glucosamine phosphate  (cytosol)
   Genes: AP009256_1_995

20. ITP:D-glucosamine 6-phosphotransferase (rxn01442_c0), EC 2.7.1.1, 2.7.1.2
   ITP + GLUM → H+ + IDP + D-Glucosamine phosphate  (cytosol)
   Genes: AP009256_1_995

21. dATP:D-glucosamine 6-phosphotransferase (rxn01443_c0), EC 2.7.1.1, 2.7.1.2
   dATP + GLUM → H+ + D-Glucosamine phosphate + dADP  (cytosol)
   Genes: AP009256_1_995

22. Raffinose fructohydrolase (rxn01737_c0), EC 3.2.1.26, 3.2.1.48
   H2O + Melitose → D-Fructose + Melibiose  (cytosol)
   Genes: AP009256_1_1192 or AP009256_1_1377

23. ATP:D-hexose 6-phosphotransferase (rxn02042_c0), EC 2.7.1.1, 2.7.1.2
   ATP + D-Hexose → ADP + D-Hexose 6-phosphate  (cytosol)
   Genes: AP009256_1_995

24. ITP:D-hexose 6-phosphotransferase (rxn02043_c0), EC 2.7.1.1, 2.7.1.2
   ITP + D-Hexose → IDP + D-Hexose 6-phosphate  (cytosol)
   Genes: AP009256_1_995

25. dATP:D-hexose 6-phosphotransferase (rxn02044_c0), EC 2.7.1.1, 2.7.1.2
   dATP + D-Hexose → dADP + D-Hexose 6-phosphate  (cytosol)
   Genes: AP009256_1_995

26. ATP:D-hexose 6-phosphotransferase (rxn02057_c0), EC 2.7.1.1, 2.7.1.2
   ATP + Sorbitol → H+ + ADP + Sorbitol 6-phosphate  (cytosol)
   Genes: AP009256_1_995

27. ITP:D-hexose 6-phosphotransferase (rxn02059_c0), EC 2.7.1.1, 2.7.1.2
   ITP + Sorbitol → H+ + IDP + Sorbitol 6-phosphate  (cytosol)
   Genes: AP009256_1_995

28. dATP:D-hexose 6-phosphotransferase (rxn02060_c0), EC 2.7.1.1, 2.7.1.2
   Sorbitol + dATP → H+ + dADP + Sorbitol 6-phosphate  (cytosol)
   Genes: AP009256_1_995

29. Stachyose fructohydrolase (rxn02597_c0), EC 3.2.1.26, 3.2.1.48
   H2O + Stachyose → D-Fructose + Manninotriose  (cytosol)
   Genes: AP009256_1_1192 or AP009256_1_1377

30. Sucrose 6-phosphate fructohydrolase (rxn02760_c0), EC 3.2.1.26, 3.2.1.48
   H2O + 6-Phosphosucrose → D-glucose-6-phosphate + D-Fructose  (cytosol)
   Genes: AP009256_1_1192 or AP009256_1_1377

31. ITP:D-glucose 6-phosphotransferase (rxn15059_c0), EC 2.7.1.1, 2.7.1.2
   beta-D-Glucose + ITP → H+ + IDP + beta-D-Glucose 6-phosphate  (cytosol)
   Genes: AP009256_1_995

32. sucrose alpha-glucohydrolase (rxn15069_c0), EC 3.2.1.26, 3.2.1.48
   H2O + Sucrose → ALPHA-D-GLUCOSE + FRUCTOSE  (cytosol)
   Genes: AP009256_1_1192 or AP009256_1_1377

33. ITP:D-glucose 6-phosphotransferase (rxn15058_c0), EC 2.7.1.1, 2.7.1.2
   ITP + ALPHA-D-GLUCOSE → H+ + IDP + 6-O-phosphonato-alpha-D-glucopyranose  (cytosol)
   Genes: AP009256_1_995

34. dATP:D-glucose 6-phosphotransferase (rxn15148_c0), EC 2.7.1.1, 2.7.1.2
   dATP + ALPHA-D-GLUCOSE → H+ + dADP + 6-O-phosphonato-alpha-D-glucopyranose  (cytosol)
   Genes: AP009256_1_995

35. ATP:alpha-D-glucose 6-phosphotransferase (rxn15249_c0), EC 2.7.1.1, 2.7.1.2
   ATP + ALPHA-D-GLUCOSE → H+ + ADP + 6-O-phosphonato-alpha-D-glucopyranose  (cytosol)
   Genes: AP009256_1_995

36. ATP:D-fructose 6-phosphotransferase (rxn15435_c0), EC 2.7.1.1, 2.7.1.2
   ATP + FRUCTOSE → H+ + ADP + 6-O-phosphonato-beta-D-fructofuranose  (cytosol)
   Genes: AP009256_1_995

37. dATP:D-glucose 6-phosphotransferase (rxn15149_c0), EC 2.7.1.1, 2.7.1.2
   beta-D-Glucose + dATP → H+ + dADP + beta-D-Glucose 6-phosphate  (cytosol)
   Genes: AP009256_1_995

38. ATP:D-mannose 6-phosphotransferase (rxn15173_c0), EC 2.7.1.1, 2.7.1.2
   ATP + ALPHA-D-MANNOSE → H+ + ADP + D-mannose-6-phosphate  (cytosol)
   Genes: AP009256_1_995

39. ATP:D-mannose 6-phosphotransferase (rxn15174_c0), EC 2.7.1.1, 2.7.1.2
   ATP + beta-D-Mannose → H+ + ADP + D-mannose-6-phosphate  (cytosol)
   Genes: AP009256_1_995

40. ITP:D-mannose 6-phosphotransferase (rxn15175_c0), EC 2.7.1.1, 2.7.1.2
   ITP + ALPHA-D-MANNOSE → H+ + IDP + D-mannose-6-phosphate  (cytosol)
   Genes: AP009256_1_995

41. ITP:D-mannose 6-phosphotransferase (rxn15176_c0), EC 2.7.1.1, 2.7.1.2
   ITP + beta-D-Mannose → H+ + IDP + D-mannose-6-phosphate  (cytosol)
   Genes: AP009256_1_995

42. dATP:D-mannose 6-phosphotransferase (rxn15180_c0), EC 2.7.1.1, 2.7.1.2
   dATP + ALPHA-D-MANNOSE → H+ + dADP + D-mannose-6-phosphate  (cytosol)
   Genes: AP009256_1_995

43. dATP:D-mannose 6-phosphotransferase (rxn15181_c0), EC 2.7.1.1, 2.7.1.2
   dATP + beta-D-Mannose → H+ + dADP + D-mannose-6-phosphate  (cytosol)
   Genes: AP009256_1_995

44. ATP:D-glucosamine 6-phosphotransferase (rxn15284_c0), EC 2.7.1.1, 2.7.1.2
   ATP + beta-D-Glucosamine → H+ + ADP + D-Glucosamine phosphate  (cytosol)
   Genes: AP009256_1_995

45. ITP:D-glucosamine 6-phosphotransferase (rxn15287_c0), EC 2.7.1.1, 2.7.1.2
   ITP + beta-D-Glucosamine → H+ + IDP + D-Glucosamine phosphate  (cytosol)
   Genes: AP009256_1_995

46. dATP:D-glucosamine 6-phosphotransferase (rxn15288_c0), EC 2.7.1.1, 2.7.1.2
   dATP + beta-D-Glucosamine → H+ + D-Glucosamine phosphate + dADP  (cytosol)
   Genes: AP009256_1_995

47. R06102 (rxn15584_c0), EC 3.2.1.26, 3.2.1.48
   H2O + 6-Phosphosucrose → 6-O-phosphonato-alpha-D-glucopyranose + FRUCTOSE  (cytosol)
   Genes: AP009256_1_1192 or AP009256_1_1377